One subsystem of Model Exported from COBRA Toolbox (emilpaulitz/PCM), a genome-scale metabolic model of an organism or community that the file does not name: 10 reactions and 2 genes.

1. UTP:alpha-D-galactose-1-phosphate uridylyltransferase, EC 2.7.7.10, 2.7.7.64
   Uridine triphosphate + alpha-D-Galactose 1-phosphate + 0.44804 prot_standard → Diphosphate, Pyrophosphate + UDP-alpha-D-galactose + H+, proton  (chloroplast)
   Rhea 14209, 14210; KEGG R00502; MetaNetX MNXR144933
   Note: Evidence and GPR from Uniprot or BRENDA

2. UTP:alpha-D-galactose-1-phosphate uridylyltransferase (reversible), EC 2.7.7.10, 2.7.7.64
   Diphosphate, Pyrophosphate + UDP-alpha-D-galactose + H+, proton + 0.44804 prot_standard → Uridine triphosphate + alpha-D-Galactose 1-phosphate  (chloroplast)
   Rhea 14209, 14210; KEGG R00502; MetaNetX MNXR144933
   Note: Evidence and GPR from Uniprot or BRENDA

3. UDPG pyrophosphorylase, EC 2.7.7.9
   Uridine triphosphate + H+, proton + Glucose 1-phosphate + 0.0365105 prot_G00883 → Diphosphate, Pyrophosphate + UDP-Glucose  (chloroplast)
   Genes: ATBur_0_3G51180
   Rhea 19889, 19890; KEGG R00289; MetaNetX MNXR152166

4. UDPG pyrophosphorylase (reversible), EC 2.7.7.9
   Diphosphate, Pyrophosphate + UDP-Glucose + 0.0365105 prot_G00883 → Uridine triphosphate + H+, proton + Glucose 1-phosphate  (chloroplast)
   Genes: ATBur_0_3G51180
   Rhea 19889, 19890; KEGG R00289; MetaNetX MNXR152166

5. UDP-glucose:alpha-D-galactose-1-phosphate uridylyltransferase (reversible), EC 2.7.7.12
   UDP-alpha-D-galactose + 2 H+, proton + Glucose 1-phosphate + 0.44804 prot_standard → UDP-Glucose + alpha-D-Galactose 1-phosphate  (chloroplast)
   Rhea 13989, 13990; KEGG R00955; MetaNetX MNXR152269
   Note: Evidence and GPR from Uniprot or BRENDA

6. UDP-glucose:alpha-D-galactose-1-phosphate uridylyltransferase, EC 2.7.7.12
   UDP-Glucose + alpha-D-Galactose 1-phosphate + 0.44804 prot_standard → UDP-alpha-D-galactose + 2 H+, proton + Glucose 1-phosphate  (chloroplast)
   Rhea 13989, 13990; KEGG R00955; MetaNetX MNXR152269
   Note: Evidence and GPR from Uniprot or BRENDA

7. UDPG epimerase (reversible), EC 5.1.3.2
   UDP-alpha-D-galactose + 0.189315 prot_G00598 → UDP-Glucose  (chloroplast)
   Genes: ATBur_0_2G37750
   Rhea 22168, 22169; KEGG R00291; MetaNetX MNXR152254

8. UDPG epimerase, EC 5.1.3.2
   UDP-Glucose + 0.189315 prot_G00598 → UDP-alpha-D-galactose  (chloroplast)
   Genes: ATBur_0_2G37750
   Rhea 22168, 22169; KEGG R00291; MetaNetX MNXR152254

9. ATP:alpha-D-galactose 1-phosphotransferase, EC 2.7.1.6
   Adenosine 5-triphosphate + H+, proton + alpha-D-Galactose + 0.44804 prot_standard → Adenosine 5-diphosphate + alpha-D-Galactose 1-phosphate  (chloroplast)
   Rhea 13553, 13554; KEGG R01092; MetaNetX MNXR198785
   Note: Evidence and GPR from Uniprot or BRENDA

10. ATP:alpha-D-galactose 1-phosphotransferase (reversible), EC 2.7.1.6
   Adenosine 5-diphosphate + alpha-D-Galactose 1-phosphate + 0.44804 prot_standard → Adenosine 5-triphosphate + H+, proton + alpha-D-Galactose  (chloroplast)
   Rhea 13553, 13554; KEGG R01092; MetaNetX MNXR198785
   Note: Evidence and GPR from Uniprot or BRENDA

Subsystem: MetaCyc:stachyose degradation